Lactobacillus reuteri strain LTH2584 (Tjmoutinho/Lactobacillus): alpha-Linolenic acid metabolism
Organism: Limosilactobacillus reuteri
3 reactions and 1 gene.
The model file names no subsystems; reactions are grouped by the subsystem or pathway that their identifiers have in BiGG, VMH, KEGG or MetaCyc, so a group may be only a fragment of its pathway.

1. rxn07680 (rxn07680_c), EC 1.1.1.211, 1.1.1.35
   NAD + 3-Hydroxy-OPC8-CoA <=> NADH + H+ + 3-Oxo-OPC8-CoA  (cytosol)
   Genes: 1598__SBML_DOTZSBML_DOT__peg_._124

2. rxn07688 (rxn07688_c), EC 1.1.1.211, 1.1.1.35
   NAD + 3-Hydroxy-OPC4-CoA <=> NADH + H+ + 3-Oxo-OPC4-CoA  (cytosol)
   Genes: 1598__SBML_DOTZSBML_DOT__peg_._124

3. rxn07684 (rxn07684_c), EC 1.1.1.211, 1.1.1.35
   NAD + 3-Hydroxy-OPC6-CoA <=> NADH + H+ + 3-Oxo-OPC6-CoA  (cytosol)
   Genes: 1598__SBML_DOTZSBML_DOT__peg_._124